Escherichia_albertii_Metacyc (JunGeng/Microbiota-D3): pentose phosphate pathway (oxidative branch) I
Organism: Escherichia albertii
3 reactions and 3 genes.

reaction | equation | compartment | EC | gene rule | PMID
GLU6PDEHYDROG-RXN: glucose-6-phosphate dehydrogenase;glucose-6-phosphate 1-dehydrogenase;NADP+-dependent glucose-6-phosphate dehydrogenase | D-glucose-6-phosphate + NADP+ -> 6-phospho D-glucono-1,5-lactone + NADPH + H+ | system | 1.1.1.49 | zwf [WP_000301734.1] | -
6PGLUCONOLACT-RXN: 6-phosphogluconolactonase | 6-phospho D-glucono-1,5-lactone + H2O -> D-gluconate 6-phosphate + H+ | system | 3.1.1.31 | WP_000815409.1 | -
RXN-9952: 6-phosphogluconate dehydrogenase, decarboxylating;6-phosphogluconate dehydrogenase (decarboxylating) | D-gluconate 6-phosphate + NADP+ -> CO2 + NADPH + D-ribulose 5-phosphate | system | 1.1.1.44 | WP_000043512.1 | -

Genes: zwf, WP_000043512.1, WP_000815409.1